# Carbon fixation pathways in prokaryotes - Dehalococcoides mccartyi CG1
KEGG pathway dmx00720
Organism: Dehalococcoides mccartyi CG1 (Prokaryotes > Bacteria > Chloroflexota > Dehalococcoides)
Genes are placed on KEGG's reference pathway by orthology. The organism may not use every step.
Class: Metabolism > Energy metabolism

[Incomplete reductive citrate cycle, acetyl-CoA => oxoglutarate (module M00620, partly present)]
Step 1: Acetyl-CoA => Pyruvate. 2 Reduced ferredoxin + Acetyl-CoA + CO2 + 2 H+ <=> 2 Oxidized ferredoxin + Pyruvate + CoA (R01196, EC 1.2.7.1). Catalysed by pyruvate ferredoxin oxidoreductase alpha subunit: porA (X792_03355); pyruvate ferredoxin oxidoreductase beta subunit: X792_03360; pyruvate ferredoxin oxidoreductase delta subunit: X792_03350; pyruvate ferredoxin oxidoreductase gamma subunit: X792_03345.
Step 2: Pyruvate => Oxaloacetate. ATP + Pyruvate + HCO3- <=> ADP + Orthophosphate + Oxaloacetate (R00344, EC 6.4.1.1). Catalysed by pyruvate carboxylase subunit A: X792_00775; pyruvate carboxylase subunit B: X792_00770.
Step 3: Oxaloacetate => (S)-Malate. (S)-Malate + NAD+ <=> Oxaloacetate + NADH + H+ (R00342, EC 1.1.1.37). Catalysed by malate dehydrogenase: X792_02175.
Step 4: (S)-Malate <=> Fumarate. (S)-Malate <=> Fumarate + H2O (R01082, EC 4.2.1.2). Catalysed by fumarate hydratase subunit alpha: X792_02185; fumarate hydratase subunit beta: X792_02190.
Step 5: Fumarate <=> Succinate. Reaction R10660. No gene is listed for this step.
Step 6: Succinate => Succinyl-CoA. Reaction R00405. No gene is listed for this step.
Step 7: Succinyl-CoA => 2-Oxoglutarate. Reaction R01197. No gene is listed for this step.

[Further reactions]
  Pyruvate => Phosphoenolpyruvate. ATP + Pyruvate + H2O <=> AMP + Phosphoenolpyruvate + Orthophosphate (R00199, EC 2.7.9.2). Catalysed by pyruvate, water dikinase: X792_02685.
  CO2 => CO. CO + H2O + 2 Oxidized ferredoxin <=> CO2 + 2 Reduced ferredoxin + 2 H+ (R07157, EC 1.2.7.4). Catalysed by anaerobic carbon-monoxide dehydrogenase iron sulfur subunit: X792_05315.
  CO2 => Formate. Formate + NADP+ <=> CO2 + NADPH + H+ (R00134, EC 1.17.1.10). Catalysed by formate dehydrogenase (NADP+) beta subunit: X792_00790.
  10-Formyltetrahydrofolate => 5,10-Methenyltetrahydrofolate. 5,10-Methenyltetrahydrofolate + H2O <=> 10-Formyltetrahydrofolate + H+ (R01655, EC 3.5.4.9). Catalysed by methylenetetrahydrofolate dehydrogenase (NADP+) / methenyltetrahydrofolate cyclohydrolase: X792_03240.
  5,10-Methenyltetrahydrofolate => 5,10-Methylenetetrahydrofolate. 5,10-Methylenetetrahydrofolate + NADP+ <=> 5,10-Methenyltetrahydrofolate + NADPH (R01220, EC 1.5.1.5). Catalysed by methylenetetrahydrofolate dehydrogenase (NADP+) / methenyltetrahydrofolate cyclohydrolase: X792_03240.
  CO + 5-Methyltetrahydrofolate => Acetyl-CoA + Tetrahydrofolate. Tetrahydrofolate + Acetyl-CoA <=> 5-Methyltetrahydrofolate + CoA + CO (R10243, EC 2.3.1.169). Catalysed by acetyl-CoA decarbonylase/synthase, CODH/ACS complex subunit delta: X792_03235; acetyl-CoA decarbonylase/synthase, CODH/ACS complex subunit gamma: X792_03225; acetyl-CoA synthase: X792_03230.
  Acetate => Acetyl-CoA. ATP + Acetate + CoA <=> AMP + Diphosphate + Acetyl-CoA (R00235, EC 6.2.1.1). Catalysed by acetyl-CoA synthetase: X792_05555.
